A KEGG organism pathway
Organism: Mycobacterium sp. MOTT36Y (Prokaryotes > Bacteria > Actinomycetota > Mycobacterium)
The steps and any description are KEGG's general ones. This genome's genes are matched to them by orthology.

Reaction sequence 1
1. 3-Phospho-D-glycerate => 3-Phosphonooxypyruvate. 3-Phospho-D-glycerate + NAD+ <=> 3-Phosphonooxypyruvate + NADH + H+ (R01513, EC 1.1.1.95). Catalysed by D-3-phosphoglycerate dehydrogenase / 2-oxoglutarate reductase: W7S_09100, W7S_15375, W7S_18340, W7S_21625.
2. 3-Phosphonooxypyruvate => O-Phospho-L-serine. O-Phospho-L-serine + 2-Oxoglutarate <=> 3-Phosphonooxypyruvate + L-Glutamate (R04173, EC 2.6.1.52). Catalysed by phosphoserine aminotransferase: W7S_04350.
3. O-Phospho-L-serine => L-Serine. O-Phospho-L-serine + H2O <=> L-Serine + Orthophosphate (R00582, EC 3.1.3.3). Catalysed by phosphoserine phosphatase: W7S_18695.

Reaction sequence 2
1. 5-Amino-6-(1-D-ribitylamino)uracil => 5-Amino-5-(4-hydroxybenzyl)-6-(D-ribitylimino)-5,6-dihydrouracil. 5-Amino-6-(1-D-ribitylamino)uracil + L-Tyrosine + S-Adenosyl-L-methionine <=> 5-Amino-5-(4-hydroxybenzyl)-6-(D-ribitylimino)-5,6-dihydrouracil + Iminoglycine + L-Methionine + 5'-Deoxyadenosine (R12161, EC 2.5.1.147). Catalysed by FO synthase: fbiC (W7S_05970).
2. 5-Amino-5-(4-hydroxybenzyl)-6-(D-ribitylimino)-5,6-dihydrouracil => 7,8-Didemethyl-8-hydroxy-5-deazariboflavin. 5-Amino-5-(4-hydroxybenzyl)-6-(D-ribitylimino)-5,6-dihydrouracil + S-Adenosyl-L-methionine <=> 7,8-Didemethyl-8-hydroxy-5-deazariboflavin + Ammonia + L-Methionine + 5'-Deoxyadenosine (R12162, EC 4.3.1.32). Catalysed by FO synthase: fbiC.
3. New starting compound: (2S)-2-Phospholactate => (2S)-Lactyl-2-diphospho-5'-guanosine. (2S)-2-Phospholactate + GTP <=> (2S)-Lactyl-2-diphospho-5'-guanosine + Diphosphate (R09397, EC 2.7.7.68). Catalysed by 2-phospho-L-lactate/phosphoenolpyruvate guanylyltransferase: W7S_18275.
4. (2S)-Lactyl-2-diphospho-5'-guanosine + 7,8-Didemethyl-8-hydroxy-5-deazariboflavin => Coenzyme F420-0. 7,8-Didemethyl-8-hydroxy-5-deazariboflavin + (2S)-Lactyl-2-diphospho-5'-guanosine <=> Coenzyme F420-0 + GMP (R09398, EC 2.7.8.28). Catalysed by LPPG:FO 2-phospho-L-lactate transferase: W7S_20385.
5. Coenzyme F420-0 => Coenzyme F420-1. Coenzyme F420-0 + GTP + L-Glutamate <=> Coenzyme F420-1 + GDP + Orthophosphate (R09399, EC 6.3.2.31). Catalysed by dehydro coenzyme F420 reductase / coenzyme F420-0:L-glutamate ligase / coenzyme F420-1:gamma-L-glutamate ligase: W7S_20390.
6. Coenzyme F420-1 => Coenzyme F420. Coenzyme F420-1 + GTP + L-Glutamate <=> Coenzyme F420 + GDP + Orthophosphate (R09400, EC 6.3.2.34). Catalysed by dehydro coenzyme F420 reductase / coenzyme F420-0:L-glutamate ligase / coenzyme F420-1:gamma-L-glutamate ligase: W7S_20390.

Reaction sequence 3 (genes listed for only part of it)
1. D-Ribulose 5-phosphate + Formaldehyde => D-arabino-Hex-3-ulose 6-phosphate. Reaction R05338. No gene is listed for this step.
2. D-arabino-Hex-3-ulose 6-phosphate => D-Fructose 6-phosphate. Reaction R05339. No gene is listed for this step.
3. D-Fructose 6-phosphate => D-Fructose 1,6-bisphosphate. ATP + D-Fructose 6-phosphate <=> ADP + D-Fructose 1,6-bisphosphate (R00756, EC 2.7.1.11). Catalysed by ATP-dependent phosphofructokinase / diphosphate-dependent phosphofructokinase: W7S_18395.
4. D-Fructose 1,6-bisphosphate <=> D-Glyceraldehyde 3-phosphate. D-Fructose 1,6-bisphosphate <=> Glycerone phosphate + D-Glyceraldehyde 3-phosphate (R01068, EC 4.1.2.13). Catalysed by fructose-bisphosphate aldolase, class I: W7S_25620; fructose-bisphosphate aldolase, class II: W7S_23560.

Further reactions
* Glycine => L-Serine. 5,10-Methylenetetrahydrofolate + Glycine + H2O <=> Tetrahydrofolate + L-Serine (R00945, EC 2.1.2.1). Catalysed by glycine hydroxymethyltransferase: glyA (W7S_05480).
* 2-Phospho-D-glycerate <=> Phosphoenolpyruvate. 2-Phospho-D-glycerate <=> Phosphoenolpyruvate + H2O (R00658, EC 4.2.1.11). Catalysed by enolase 1/2/3: eno (W7S_05225).
* Phosphoenolpyruvate => Oxaloacetate. Orthophosphate + Oxaloacetate <=> H2O + Phosphoenolpyruvate + CO2 (R00345, EC 4.1.1.31). Catalysed by phosphoenolpyruvate carboxylase: W7S_15990.
* Oxaloacetate => (S)-Malate. (S)-Malate + NAD+ <=> Oxaloacetate + NADH + H+ (R00342, EC 1.1.1.37). Catalysed by malate dehydrogenase: W7S_06285.
* 5,10-Methylenetetrahydromethanopterin => 5-Methyl-5,6,7,8-tetrahydromethanopterin. 5,10-Methylenetetrahydromethanopterin + Reduced coenzyme F420 <=> 5-Methyl-5,6,7,8-tetrahydromethanopterin + Coenzyme F420 (R04464, EC 1.5.98.2). Catalysed by 5,10-methylenetetrahydromethanopterin reductase: W7S_08445, W7S_12080, W7S_19830.
* Acetate <=> Acetyl phosphate. ATP + Acetate <=> ADP + Acetyl phosphate (R00315, EC 2.7.2.1). Catalysed by acetate kinase: W7S_23435.
* Acetyl phosphate <=> Acetyl-CoA. Acetyl-CoA + Orthophosphate <=> CoA + Acetyl phosphate (R00230, EC 2.3.1.8). Catalysed by phosphate acetyltransferase: W7S_23440.
* Acetate <=> Acetyl-CoA. ATP + Acetate + CoA <=> AMP + Diphosphate + Acetyl-CoA (R00235, EC 6.2.1.1). Catalysed by acetyl-CoA synthetase: W7S_01995.
* (2R)-3-Sulfolactate => 3-Sulfopyruvate. (2R)-3-Sulfolactate + NAD+ <=> 3-Sulfopyruvate + NADH + H+ (R07136, EC 1.1.1.37). Catalysed by malate dehydrogenase: W7S_06285.
* D-Fructose 1,6-bisphosphate => D-Fructose 6-phosphate. D-Fructose 1,6-bisphosphate + H2O <=> D-Fructose 6-phosphate + Orthophosphate (R00762, EC 3.1.3.11). Catalysed by fructose-1,6-bisphosphatase II: glpX (W7S_05515).
* L-Serine => 5,10-Methylenetetrahydromethanopterin. L-Serine + 5,6,7,8-Tetrahydromethanopterin <=> 5,10-Methylenetetrahydromethanopterin + Glycine + H2O (R09099, EC 2.1.2.1). Catalysed by glycine hydroxymethyltransferase: glyA.
* 2-Phospho-D-glycerate <=> 3-Phospho-D-glycerate (R01518, EC 5.4.2.11). Catalysed by 2,3-bisphosphoglycerate-dependent phosphoglycerate mutase: gpmA (W7S_22895).
* Phosphoenolpyruvate => Enolpyruvoyl-2-diphospho-5'-guanosine. Phosphoenolpyruvate + GTP <=> Enolpyruvoyl-2-diphospho-5'-guanosine + Diphosphate (R12646, EC 2.7.7.105). Catalysed by 2-phospho-L-lactate/phosphoenolpyruvate guanylyltransferase: W7S_18275.
* Enolpyruvoyl-2-diphospho-5'-guanosine + 7,8-Didemethyl-8-hydroxy-5-deazariboflavin => Dehydro coenzyme F420-0. Enolpyruvoyl-2-diphospho-5'-guanosine + 7,8-Didemethyl-8-hydroxy-5-deazariboflavin <=> GMP + Dehydro coenzyme F420-0 (R12648, EC 2.7.8.28). Catalysed by LPPG:FO 2-phospho-L-lactate transferase: W7S_20385.
* Dehydro coenzyme F420-0 => Coenzyme F420-0. Coenzyme F420-0 + FMN <=> Dehydro coenzyme F420-0 + Reduced FMN (R12720, EC 1.3.8.17). Catalysed by dehydro coenzyme F420 reductase / coenzyme F420-0:L-glutamate ligase / coenzyme F420-1:gamma-L-glutamate ligase: W7S_20390.
* Formate => CO2. Formate + NAD+ <=> H+ + CO2 + NADH (R00519, EC 1.17.1.9). Catalysed by formate dehydrogenase: W7S_24245.
* Pyruvate => Phosphoenolpyruvate. ATP + Pyruvate + H2O <=> AMP + Phosphoenolpyruvate + Orthophosphate (R00199, EC 2.7.9.2). Catalysed by pyruvate, water dikinase: W7S_08620, W7S_08650.
* S-(Hydroxymethyl)glutathione => S-Formylglutathione. S-(Hydroxymethyl)glutathione + NAD+ <=> S-Formylglutathione + NADH + H+ (R06983, EC 1.1.1.284). Catalysed by S-(hydroxymethyl)glutathione dehydrogenase / alcohol dehydrogenase: W7S_02935, W7S_09780.

This pathway is Methane metabolism - Mycobacterium sp. MOTT36Y.
KEGG pathway mmm00680
Class: Metabolism > Energy metabolism

Modules complete in this genome
* Serine biosynthesis, glycerate-3P => serine (M00020)
